One subsystem of AGORA2 Staphylococcus aureus subsp aureus 21342, a genome-scale metabolic model of Staphylococcus aureus subsp aureus 21342, version 2.01: 11 reactions and 11 genes.

1. adenylsuccinate lyase, EC 4.3.2.2
   N6-(1,2-Dicarboxyethyl)-AMP ⇌ AMP + Fumarate  (cytosol)
   Genes: SA21342_RS12350
   Rhea 16856; KEGG R01083; MetaNetX MNXR95493

2. adenylosuccinate lyase, EC 4.3.2.2
   (S)-2-[5-Amino-1-(5-phospho-D-ribosyl)imidazole-4-carboxamido]succinate ⇌ 5-Amino-1-(5-Phospho-D-ribosyl)imidazole-4-carboxamide + Fumarate  (cytosol)
   Genes: SA21342_RS12350
   MetaNetX MNXR95494

3. Phosphoribosylaminoimidazolecarboxamide Formyltransferase, EC 2.1.2.3
   10-Formyltetrahydrofolate + 5-Amino-1-(5-Phospho-D-ribosyl)imidazole-4-carboxamide ⇌ 5-Formamido-1-(5-phospho-D-ribosyl)imidazole-4-carboxamide + 5,6,7,8-Tetrahydrofolate  (cytosol)
   Genes: 904772.3.2489_12.peg
   Rhea 22195; KEGG R04560; MetaNetX MNXR95639

4. IMP Cyclohydrolase, EC 2.1.2.3, 3.5.4.10
   H2O + IMP ⇌ 5-Formamido-1-(5-phospho-D-ribosyl)imidazole-4-carboxamide  (cytosol)
   Genes: 904772.3.2489_12.peg
   Rhea 18448; KEGG R01127; MetaNetX MNXR100783

5. Glutamine Phosphoribosyldiphosphate Amidotransferase, EC 2.4.2.14
   L-glutamine + H2O + 5-Phospho-alpha-D-ribose 1-diphosphate → L-glutamate + Diphosphate + 5-Phospho-beta-D-ribosylamine  (cytosol)
   Genes: 904772.3.2486.peg
   Rhea 14908; KEGG R01072; MetaNetX MNXR100287

6. phosphoribosylglycinamide synthetase, EC 6.3.4.13
   ATP + Glycine + 5-Phospho-beta-D-ribosylamine → ADP + N1-(5-Phospho-D-ribosyl)glycinamide + H+ + phosphate  (cytosol)
   Genes: 904772.3.2490.peg
   MetaNetX MNXR69784

7. phosphoribosylglycinamide formyltransferase, irreversible, EC 2.1.2.2
   10-Formyltetrahydrofolate + N1-(5-Phospho-D-ribosyl)glycinamide → N2-Formyl-N1-(5-phospho-D-ribosyl)glycinamide + H+ + 5,6,7,8-Tetrahydrofolate  (cytosol)
   Genes: 904772.3.2488_3.peg
   MetaNetX MNXR2551

8. Phosphoribosylformylglycinamidine Synthase, EC 6.3.5.3
   ATP + N2-Formyl-N1-(5-phospho-D-ribosyl)glycinamide + L-glutamine + H2O → ADP + 2-(Formamido)-N1-(5-phospho-D-ribosyl)acetamidine + L-glutamate + H+ + phosphate  (cytosol)
   Genes: 904772.3.2483_7.peg or 904772.3.2484_6.peg or 904772.3.2485_5.peg
   MetaNetX MNXR103165

9. phosphoribosylaminoimidazole synthase, EC 6.3.3.1
   ATP + 2-(Formamido)-N1-(5-phospho-D-ribosyl)acetamidine → ADP + 5-amino-1-(5-phospho-D-ribosyl)imidazole + 2 H+ + phosphate  (cytosol)
   Genes: 904772.3.2487_8.peg
   MetaNetX MNXR103157

10. Phosphoribosylaminoimidazole carboxylase, EC 4.1.1.21
   5-amino-1-(5-phospho-D-ribosyl)imidazole + ATP + Bicarbonate → 5-amino-1-(5-phospho-D-ribosyl)imidazole-4-carboxylate + ADP + H+ + phosphate  (cytosol)
   Genes: 904772.3.2481_15.peg
   MetaNetX MNXR79878

11. phosphoribosylaminoimidazolesuccinocarboxamide synthase, EC 6.3.2.6
   5-amino-1-(5-phospho-D-ribosyl)imidazole-4-carboxylate + L-aspartate + ATP → (S)-2-[5-Amino-1-(5-phospho-D-ribosyl)imidazole-4-carboxamido]succinate + ADP + H+ + phosphate  (cytosol)
   Genes: 904772.3.2482_10.peg
   MetaNetX MNXR103158

Subsystem: Purine synthesis